Generated by homology with MetaCyc database (JunGeng/Microbiota-D3): thiazole biosynthesis II (aerobic bacteria)
Organism: Coprococcus comes ATCC 27758
4 reactions and 3 genes.

reaction | equation | compartment | EC | gene rule | PMID
1-deoxy-D-xylulose-5-phosphate synthase;1-deoxy-D-xylulose 5-phosphate synthase;1-deoxyxylulose-5-phosphate synthase | D-glyceraldehyde 3-phosphate + H+ + pyruvate -> CO2 + 1-deoxy-D-xylulose 5-phosphate | system | 2.2.1.7 | dxs [WP_044998714.1] | -
thiazole synthase;1-deoxy-D-xylulose 5-phosphate:thiol sulfurtransferase | 2-iminoacetate + 1-deoxy-D-xylulose 5-phosphate + C-terminal Gly-NH-CH(2)-C(O)SH residue -> 2-[(2R,5Z)-2-carboxy-4-methylthiazol-5(2H)-ylidene]ethyl phosphate + C-terminal Gly-Gly residue + 2 H2O | system | 2.8.1.10 | NQ556_RS14500 [WP_008368613.1] | 14567704
cysteine desulfurase;L-cysteine:[protein cysteine] sulfurtransferase | L-cysteine + -Cys- -> L-alanine + C15812 | system | - | NQ556_RS10020 [WP_008374989.1] | -
cysteine desulfurtrase | Adenylated-ThiS-Proteins + A(H2) + C15812 -> AMP + an oxidized electron carrier + -Cys- + 2 H+ + C-terminal Gly-NH-CH(2)-C(O)SH residue | system | - | NQ556_RS10020 [WP_008374989.1] | -